Nitrogen metabolism in Saccharomyces cerevisiae S288C
Subsystem of Model Exported from COBRA Toolbox (hongzhonglu/yeast_GEM_multi_omics_analysis), a genome-scale metabolic model of Saccharomyces cerevisiae S288C. It holds 4 reactions and 1 gene.

reaction | equation | compartment | EC | gene rule | PMID
bicarbonate formation | CO2 + H2O <-> bicarbonate + H+ | cytoplasm | - | - | -
bicarbonate formation | CO2 + H2O <-> bicarbonate + H+ | cytoplasm | - | - | -
bicarbonate formation | CO2 + H2O <-> bicarbonate + H+ | cytoplasm | - | NCE103 | -
bicarbonate formation | CO2 + H2O <-> bicarbonate + H+ | cytoplasm | - | - | -